TRUNC_070 (petemeng/metagenomics-best-practices): pyruvate fermentation to propanoate I
Organism: an organism or community that the file does not name
10 reactions and 3 genes.

1. (S)-malate:NAD+ oxidoreductase (rxn00248_c0), EC 1.1.1.37
   NAD + L-Malate <=> H+ + NADH + Oxaloacetate  (cytosol)
   Genes: TRUNC_070__k141_49171_18

2. (S)-malate hydro-lyase (fumarate-forming) (rxn00799_c0), EC 4.2.1.2
   L-Malate <=> H2O + Fumarate  (cytosol)
   Genes: TRUNC_070__k141_22112_12

3. fumarate reductase (rxn08527_c0), EC 1.3.5.1
   Fumarate + Menaquinol 8 => Succinate + Menaquinone 8  (cytosol)
   Genes: TRUNC_070__k141_16170_11

4. fumarate reductase complex (i.e. FRD, involved in anaerobic respiration, repressed in aerobic respiration) (rxn09272_c0), EC 1.3.5.1
   Succinate + Ubiquinone-8 => Fumarate + Ubiquinol-8  (cytosol)
   Genes: TRUNC_070__k141_16170_11

5. fumarate reductase (rxn08528_c0), EC 1.3.5.1
   Fumarate + 2-Demethylmenaquinol 8 => Succinate + 2-Demethylmenaquinone 8  (cytosol)
   Genes: TRUNC_070__k141_16170_11

6. Succinic dehydrogenase (rxn09417_c0), EC 1.3.5.1
   Succinate + Ubiquinone-6 => Fumarate + Ubiquinol-6  (cytosol)
   Genes: TRUNC_070__k141_16170_11

7. fumarate reductase (rxn10619_c0), EC 1.3.5.1
   Fumarate + Menaquinol6 => Succinate + Menaquinone6  (cytosol)
   Genes: TRUNC_070__k141_16170_11

8. succinate dehydrogenase (menaquinol 7:0 proton) (rxn13706_c0), EC 1.3.5.1
   Fumarate [cytosol] + mql7 [extracellular space] <=> Succinate [cytosol] + Menaquinone 7 [extracellular space]
   Genes: TRUNC_070__k141_16170_11

9. succinate dehydrogenase (methylmenaquinol 7: 0proton) (rxn13707_c0), EC 1.3.5.1
   Fumarate [cytosol] + methymenaquinol 7 [extracellular space] => Succinate [cytosol] + methylmenaquinone 7 [extracellular space]
   Genes: TRUNC_070__k141_16170_11

10. 3-(3,5-Diiodo-4-hydroxyphenyl)lactate:NAD+ oxidoreductase (rxn02459_c0), EC 1.1.1.37
   NAD + 3-(3,5-Diiodo-4-hydroxyphenyl)lactate <=> H+ + NADH + 3,5-Diiodo-4-hydroxyphenylpyruvate  (cytosol)
   Genes: TRUNC_070__k141_49171_18